One subsystem of blankName (QuantitativeBiology/ai-hackathon-humangem), a genome-scale metabolic model of Homo sapiens: 28 reactions and 22 genes.

1. MAR04657, EC 2.3.1.37
   2-amino-3-oxoadipate + H+ -> 5-aminolevulinate + CO2  (mitochondria)
   Genes: ALAS1 or ALAS2 or CPNE7
   Evidence: PMID 7592562
   KEGG R02270

2. 5-aminolevulinate hydro-lyase (adding 5-aminolevulinate and cyclizing, EC 4.2.1.24
   2 5-aminolevulinate -> H+ + 2 H2O + porphobilinogen  (cytosol)
   Genes: ALAD
   Evidence: PMID 15144063, 2394940
   Rhea 24065, 24064; KEGG R00036; MetaNetX MNXR103095

3. porphobilinogen:(4-[2-carboxyethyl]-3-[carboxymethyl]pyrrol-2-yl)methyltransferase (hydrolysing), EC 2.5.1.61
   H2O + 4 porphobilinogen -> 4 H+ + hydroxymethylbilane + 4 NH3  (cytosol)
   Genes: HMBS
   Evidence: PMID 1418238
   Rhea 13186, 13185; KEGG R00084; MetaNetX MNXR100658

4. Hydroxymethylbilane hydro-lyase(cyclizing), EC 4.2.1.75
   hydroxymethylbilane -> H2O + uroporphyrinogen III  (cytosol)
   Genes: UROS
   Evidence: PMID 3138984, 6466301, 7092213
   Rhea 18966, 18965; KEGG R03165; MetaNetX MNXR105139

5. Uroporphyrinogen-III carboxy-lyase, EC 4.1.1.37
   4 H+ + uroporphyrinogen III -> 4 CO2 + coproporphyrinogen III  (cytosol)
   Genes: UROD
   Rhea 19866, 19865; KEGG R03197; MetaNetX MNXR105140

6. Coproporphyrinogen:oxygen oxidoreductase(decarboxylating), EC 1.3.3.3
   coproporphyrinogen III + 2 H+ + O2 -> 2 CO2 + 2 H2O + protoporphyrinogen IX  (cytosol)
   Genes: CPOX
   Evidence: PMID 11248690, 16176984, 16239244
   Rhea 18258, 18257; KEGG R03220; MetaNetX MNXR96880

7. protoporphyrinogen-IX:oxygen oxidoreductase, EC 1.3.3.4
   3 O2 + protoporphyrinogen IX -> 3 H2O2 + protoporphyrin  (cytosol)
   Genes: PPOX
   Rhea 25576; KEGG R03222; MetaNetX MNXR103128

8. Ferrochelatase, Cytosol
   Fe2+ + protoporphyrin -> 2 H+ + heme  (cytosol)
   Evidence: PMID 21749716
   MetaNetX MNXR99471

9. MAR09717
   globin + heme -> hemoglobin  (cytosol)
   KEGG R03684; MetaNetX MNXR108338

10. MAR04763, EC 1.14.99.3
   3 FADH2 + 2 H+ + hemoglobin + 3 O2 -> biliverdin + CO + 3 FAD + Fe3+ + globin + 3 H2O  (cytosol)
   Genes: HMOX1 or HMOX2
   KEGG R03683

11. Bilirubin:NAD+ oxidoreductase, EC 1.3.1.24
   biliverdin + H+ + NADH -> bilirubin + NAD+  (cytosol)
   Genes: BLVRB or BLVRA
   Rhea 15797; KEGG R02391; MetaNetX MNXR96260

12. Bilirubin:NADP+ oxidoreductase, EC 1.5.1.30, 1.3.1.24
   biliverdin + H+ + NADPH -> bilirubin + NADP+  (cytosol)
   Genes: BLVRB or BLVRA
   Rhea 15793; KEGG R02393; MetaNetX MNXR96259

13. MAR20091, EC 2.5.1.-, 2.5.1.141
   farnesyl-PP + H2O + heme -> PPi + Fe(II)-heme o  (cytosol)
   Genes: COX10
   Rhea 28070; KEGG R07411; MetaNetX MNXR115959

14. Protoporphyrinogen Oxidase (Aerobic)
   1.5 O2 + protoporphyrinogen IX -> 3 H2O + protoporphyrin  (cytosol)
   Evidence: PMID 21749716
   MetaNetX MNXR103128

15. MAR04770
   coproporphyrin III + 6 H+ <-> coproporphyrinogen III  (cytosol)
   Evidence: PMID 11281297

16. MAR04768
   6 H+ + uroporphyrin III <-> uroporphyrinogen III  (cytosol)
   Evidence: PMID 11281297

17. MAR04769
   6 H+ + uroporphyrin I <-> uroporphyrinogen III  (cytosol)
   Evidence: PMID 11281297

18. MAR04771
   H2O + uroporphyrinogen I <-> hydroxymethylbilane  (cytosol)
   KEGG R03166; MetaNetX MNXR105136

19. protoporphyrinogen-IX:oxygen oxidoreductase, EC 1.3.3.4
   3 O2 + protoporphyrinogen IX -> 3 H2O2 + protoporphyrin  (mitochondria)
   Genes: PPOX
   Evidence: PMID 14535846, 16621625, 9578577
   Rhea 25576; KEGG R03222; MetaNetX MNXR103128, MNXR103132

20. Ferrochelatase, Mitochondrial, EC 4.99.1.1
   Fe2+ + protoporphyrin -> 2 H+ + heme  (mitochondria)
   Genes: FECH
   Evidence: PMID 7983009, 11175906, 11215517, 11853551, 11947230, 1624416, 182145, 2310748, 3196293, 3702737, 406931, 6425295, 7309736, 8818224, 9712849, 9808757
   Rhea 22586, 22584; KEGG R00310; MetaNetX MNXR99471

21. Cytochrome c apocytochrome-c-lyase, EC 4.4.1.17
   apocytochrome-C + heme -> cytochrome-C  (mitochondria)
   Genes: HCCS
   Rhea 22648; KEGG R02480; MetaNetX MNXR100594

22. MAR20090, EC 2.5.1.-, 2.5.1.141
   H2O + heme + farnesyl-PP -> PPi + Fe(II)-heme o  (mitochondria)
   Genes: COX10
   Rhea 28070; KEGG R07411; MetaNetX MNXR115959

23. Uroporphyrinogen I carboxy-lyase, EC 4.1.1.37
   4 H+ + uroporphyrinogen I -> 4 CO2 + coproporphyrinogen I  (cytosol)
   Genes: UROD
   Evidence: PMID 17360334
   Rhea 31240, 31239; KEGG R04972; MetaNetX MNXR105141, MNXR105381

24. MAR04773
   coproporphyrin I + 6 H+ <-> coproporphyrinogen I  (cytosol)
   Evidence: PMID 11281297
   MetaNetX MNXR103784

25. Protoporphyrinogen Oxidase, Mitochondrial, EC 1.3.3.4
   3 O2 + 2 protoporphyrinogen IX -> 6 H2O + 2 protoporphyrin  (mitochondria)
   Genes: PPOX
   Evidence: PMID 8771201
   MetaNetX MNXR103128

26. MAR20092, EC 2.5.1.-, 2.5.1.141
   H2O + farnesyl-PP + heme -> PPi + Fe(II)-heme o  (nucleus)
   Genes: COX10
   Rhea 28070; KEGG R07411; MetaNetX MNXR115959

27. Fe(II):oxygen oxidoreductase, EC 1.16.3.1
   4 Fe2+ + 4 H+ + O2 -> 4 Fe3+ + 2 H2O  (extracellular)
   Genes: CP or HPS3 or FXN or FTH1 or FTMT
   Evidence: PMID 16405854, 2154449, 9162052, 9722559
   Rhea 11148; KEGG R00078; MetaNetX MNXR99561

28. MAR06395, EC 1.-.-.-
   ascorbate + 2 Fe3+ -> dehydroascorbic acid + 2 Fe2+ + 2 H+  (extracellular)
   Genes: CYBRD1
   MetaNetX MNXR99523

Genes: CP, HPS3, FXN, FTH1, FTMT, ALAS1, ALAS2, CPNE7, ALAD, HMBS, UROS, UROD, CPOX, PPOX, HCCS, HMOX1, HMOX2, BLVRB, BLVRA, CYBRD1, FECH, COX10

Subsystem: Porphyrin metabolism